AGORA2 Streptococcus sanguinis SK36: Nucleotide interconversion
Organism: Streptococcus sanguinis SK36
57 reactions and 30 genes.

1. 2,3-Cyclic UMP 3-nucleotidohydrolase, EC 3.1.4.16
   2,3-cyclic UMP(1-) + H2O => 3-UMP(2-) + H+  (cytosol)
   Genes: g.1182.peg.1308
   MetaNetX MNXR34

2. 2,3-Cyclic CMP 3-nucleotidohydrolase, EC 3.1.4.16
   2,3-Cyclic CMP + H2O => 3-cmp + H+  (cytosol)
   Genes: g.1182.peg.1308
   MetaNetX MNXR35

3. 2,3-Cyclic AMP 3-nucleotidohydrolase, EC 3.1.4.16
   2,3-Cyclic AMP + H2O => 3-AMP(2-) + H+  (cytosol)
   Genes: g.1182.peg.1308
   MetaNetX MNXR36

4. 2,3-Cyclic GMP 3-nucleotidohydrolase, EC 3.1.4.16
   2,3-Cyclic GMP + H2O => 3-GMP + H+  (cytosol)
   Genes: g.1182.peg.1308
   MetaNetX MNXR37

5. deoxycytidine kinase, EC 2.7.1.74
   ATP + Deoxycytidine <=> ADP + dCMP + H+  (cytosol)

6. Cytidylate Kinase (dCMP), EC 2.7.4.13, 2.7.4.14, 2.7.4.25
   ATP + dCMP <=> ADP + dCDP  (cytosol)
   Genes: g.1182.peg.449
   Rhea 25097; KEGG R01665; MetaNetX MNXR97053

7. adenylate kinase (dCTP)
   AMP + dCTP <=> ADP + dCDP  (cytosol)
   Genes: 388919.9.122_17.peg

8. Adenylate Kinase, EC 2.7.4.3
   AMP + ATP <=> 2 ADP  (cytosol)
   Genes: 388919.9.122_17.peg
   Rhea 12976; KEGG R00127; MetaNetX MNXR95450

9. adenylate kinase (dTTP)
   AMP + dTTP <=> ADP + dTDP  (cytosol)
   Genes: 388919.9.122_17.peg

10. Adentylate Kinase (GTP), EC 2.7.4.10, 2.7.4.4
   AMP + GTP <=> ADP + GDP  (cytosol)
   Genes: 388919.9.122_17.peg
   MetaNetX MNXR95452

11. Adenylate Cyclase, EC 4.6.1.1
   ATP => 3,5-cyclic AMP(1-) + Diphosphate  (cytosol)
   Genes: g.1182.peg.969 or g.1182.peg.969
   Rhea 15392; KEGG R00089; MetaNetX MNXR95444

12. ADPribose Diphosphatase, EC 3.6.1.13
   ADPribose + H2O => AMP + 2 H+ + alpha-D-Ribose 5-phosphate  (cytosol)
   Genes: g.1182.peg.240
   MetaNetX MNXR95480

13. Adenylosuccinate Synthase, EC 6.3.4.4
   L-aspartate + GTP + IMP => N6-(1,2-Dicarboxyethyl)-AMP + GDP + 2 H+ + phosphate  (cytosol)
   Genes: 388919.9.2070.peg
   Rhea 15756; KEGG R01135; MetaNetX MNXR95495

14. 3, 5-Bisphosphate Nucleotidase, EC 3.1.3.7, 3.1.3.97
   H2O + adenosine 3,5-bismonophosphate(4-) => AMP + phosphate  (cytosol)
   Rhea 10043; KEGG R00188; MetaNetX MNXR96321

15. CTP Synthase (NH3), EC 6.3.4.2
   ATP + Ammonium + UTP => ADP + CTP + 2 H+ + phosphate  (cytosol)
   Genes: g.1182.peg.852 or g.1182.peg.1946
   Rhea 16600; KEGG R00571; MetaNetX MNXR96944

16. adenylate kinase (CTP)
   AMP + CTP <=> ADP + CDP  (cytosol)
   Genes: 388919.9.122_17.peg

17. Cytidylate Kinase (CMP), EC 2.7.4.14, 2.7.4.25
   ATP + CMP <=> ADP + CDP  (cytosol)
   Genes: g.1182.peg.449
   Rhea 11603; KEGG R00512; MetaNetX MNXR97047

18. Ribonucleoside-Diphosphate Reductase (CDP), EC 1.17.4.1
   CDP + Reduced thioredoxin => dCDP + H2O + Oxidized thioredoxin  (cytosol)
   Genes: g.1182.peg.1148 and g.1182.peg.1736 and (g.1182.peg.114 or g.1182.peg.1491 or g.1182.peg.632)
   KEGG R02024; MetaNetX MNXR104064

19. ribonucleoside-triphosphate reductase (CTP), EC 1.17.4.2
   CTP + Reduced thioredoxin => dCTP + H2O + Oxidized thioredoxin  (cytosol)
   Genes: g.1182.peg.1578
   KEGG R02022; MetaNetX MNXR104076

20. ATPcytidine 5-Phosphotransferase, EC 2.7.1.213, 2.7.1.48
   ATP + Cytidine => ADP + CMP + H+  (cytosol)
   Genes: g.1182.peg.2013
   Rhea 24677; KEGG R00513; MetaNetX MNXR97041

21. cytidine kinase (GTP), EC 2.7.1.213, 2.7.1.48
   Cytidine + GTP => CMP + GDP + H+  (cytosol)
   Genes: g.1182.peg.2013
   Rhea 28165; KEGG R00517; MetaNetX MNXR97042

22. ITPcytidine 5-phosphotransferase, EC 2.7.4.14
   Cytidine + ITP(3-) => CMP + H+ + IDP(3-)  (cytosol)
   Genes: g.1182.peg.449
   MetaNetX MNXR73711

23. UTPcytidine 5-phosphotransferase, EC 2.7.1.48
   Cytidine + UTP => CMP + H+ + UDP  (cytosol)
   Genes: g.1182.peg.2013
   MetaNetX MNXR73672

24. Deoxyguanylate Kinase (dGMP:ATP), EC 2.7.4.12, 2.7.4.13, 2.7.4.8
   ATP + dGMP <=> ADP + dGDP  (cytosol)
   Genes: g.1182.peg.499 or g.1182.peg.499
   Rhea 12700; KEGG R02090; MetaNetX MNXR97320

25. adenylate kinase (dGTP)
   AMP + dGTP <=> ADP + dGDP  (cytosol)
   Genes: 388919.9.122_17.peg

26. Deoxyuridine Kinase (ATP:Deoxyuridine), EC 2.7.1.145, 2.7.1.21
   ATP + Deoxyuridine => ADP + dUMP + H+  (cytosol)
   Genes: g.1182.peg.87
   Rhea 28209; KEGG R02099; MetaNetX MNXR97817

27. Thymidylate Synthase, EC 2.1.1.45
   dUMP + 5,10-Methylenetetrahydrofolate => 7,8-Dihydrofolate + dTMP  (cytosol)
   Genes: 388919.9.1037_20.peg
   KEGG R02101; MetaNetX MNXR104889

28. DTMP Kinase, EC 2.7.4.12, 2.7.4.13, 2.7.4.9
   ATP + dTMP => ADP + dTDP  (cytosol)
   Genes: g.1182.peg.733
   Rhea 13520; KEGG R02094; MetaNetX MNXR97804

29. ATP:dUMP Phosphotransferase, EC 3.2.1.18
   ATP + dUMP <=> ADP + dUDP  (cytosol)
   Genes: g.1182.peg.499
   MetaNetX MNXR70065

30. adenylate kinase (dUTP)
   AMP + dUTP <=> ADP + dUDP  (cytosol)
   Genes: 388919.9.122_17.peg

31. Deoxyuridine Phosphorylase, EC 2.4.2.1, 2.4.2.2, 2.4.2.3, 2.4.2.4
   Deoxyuridine + phosphate <=> 2-Deoxy-D-ribose 1-phosphate + uracil  (cytosol)
   Genes: (g.1182.peg.532 or g.1182.peg.75) or g.1182.peg.2188
   Rhea 22827; KEGG R02484; MetaNetX MNXR97818

32. IMP Dehydrogenase, EC 1.1.1.205
   H2O + IMP + NAD+ => H+ + NADH + Xanthosine 5-phosphate  (cytosol)
   Genes: 388919.9.1105_19.peg
   Rhea 11711; KEGG R01130; MetaNetX MNXR100830

33. GMP Synthase, EC 6.3.5.2
   ATP + L-glutamine + H2O + Xanthosine 5-phosphate => AMP + L-glutamate + GMP + 2 H+ + Diphosphate  (cytosol)
   Genes: 388919.9.2255_17.peg
   Rhea 11683; KEGG R01231; MetaNetX MNXR100384

34. Guanylate Kinase (GMP:ATP), EC 2.7.4.8
   ATP + GMP <=> ADP + GDP  (cytosol)
   Genes: g.1182.peg.499 or g.1182.peg.499
   Rhea 20783; KEGG R00332; MetaNetX MNXR100144

35. guanylate kinase (GMPdATP), EC 2.7.4.8
   dATP + GMP <=> dADP + GDP  (cytosol)
   Genes: g.1182.peg.499
   MetaNetX MNXR69139

36. adenylate kinase (dATP)
   AMP + dATP <=> ADP + dADP  (cytosol)
   Genes: 388919.9.122_17.peg

37. ATP:AMP Phosphotransferase Ec:2.7.4.11
   ATP + dAMP(2-) <=> ADP + dADP  (cytosol)
   Genes: g.1182.peg.147
   MetaNetX MNXR68634

38. 5-Nucleotidase (GMP), EC 3.1.3.5
   GMP + H2O => Guanosine + phosphate  (cytosol)
   Genes: g.1182.peg.34
   Rhea 27717; KEGG R01227; MetaNetX MNXR100381

39. Guanosine Aminohydrolase, EC 3.5.4.15
   Guanosine + H2O + H+ <=> Ammonium + xanthosine  (cytosol)
   Genes: g.1182.peg.509
   KEGG R02145; MetaNetX MNXR105466

40. Purine-Nucleoside Phosphorylase (Xanthosine), EC 2.4.2.-, 2.4.2.1
   phosphate + xanthosine <=> alpha-D-Ribose 1-phosphate + Xanthine  (cytosol)
   Genes: g.1182.peg.75 or g.1182.peg.532
   Rhea 27641; KEGG R02297; MetaNetX MNXR103349

41. Purine-Nucleoside Phosphorylase (Adenosine), EC 2.4.2.1
   Adenosine + phosphate <=> Adenine + alpha-D-Ribose 1-phosphate  (cytosol)
   Genes: g.1182.peg.532 or g.1182.peg.75
   Rhea 27645; KEGG R01561; MetaNetX MNXR103343

42. 5-Nucleotidase (XMP), EC 3.1.3.5
   H2O + Xanthosine 5-phosphate => phosphate + xanthosine  (cytosol)
   Genes: g.1182.peg.34
   Rhea 28533; KEGG R02719; MetaNetX MNXR102029

43. 5-Nucleotidase (dAMP), EC 3.1.3.5, 3.1.3.89
   dAMP(2-) + H2O => 2-deoxyadenosine + phosphate  (cytosol)
   Genes: g.1182.peg.34
   Rhea 29374; KEGG R02088; MetaNetX MNXR102036

44. 5-Nucleotidase (AMP), EC 3.1.3.5
   AMP + H2O => Adenosine + phosphate  (cytosol)
   Genes: g.1182.peg.34
   Rhea 29378; KEGG R00183; MetaNetX MNXR102037

45. Adenosine Kinase, EC 2.7.1.20, 2.7.1.74
   Adenosine + ATP => ADP + AMP + H+  (cytosol)
   Genes: g.1182.peg.443
   Rhea 20827; KEGG R00185; MetaNetX MNXR95456

46. 5-Nucleotidase (dGMP), EC 3.1.3.5, 3.1.3.89
   dGMP + H2O => Deoxyguanosine + phosphate  (cytosol)
   Genes: g.1182.peg.34
   Rhea 29382; KEGG R01968; MetaNetX MNXR102038

47. Ribonucleoside-Diphosphate Reductase (ADP), EC 1.17.4.1
   ADP + Reduced thioredoxin => dADP + H2O + Oxidized thioredoxin  (cytosol)
   Genes: (g.1182.peg.632 or g.1182.peg.114 or g.1182.peg.1491) and g.1182.peg.1148 and g.1182.peg.1736
   KEGG R02017; MetaNetX MNXR104060

48. Ribonucleoside-Diphosphate Reductase (GDP), EC 1.17.4.1
   GDP + Reduced thioredoxin => dGDP + H2O + Oxidized thioredoxin  (cytosol)
   Genes: (g.1182.peg.632 or g.1182.peg.114 or g.1182.peg.1491) and g.1182.peg.1736 and g.1182.peg.1148
   KEGG R02019; MetaNetX MNXR104062

49. Ribonucleoside-Diphosphate Reductase (UDP), EC 1.17.4.1
   Reduced thioredoxin + UDP => dUDP + H2O + Oxidized thioredoxin  (cytosol)
   Genes: (g.1182.peg.114 or g.1182.peg.1491 or g.1182.peg.632) and g.1182.peg.1148 and g.1182.peg.1736
   KEGG R02018; MetaNetX MNXR104066

50. ribonucleoside-triphosphate reductase (ATP), EC 1.17.4.2
   ATP + Reduced thioredoxin => dATP + H2O + Oxidized thioredoxin  (cytosol)
   Genes: g.1182.peg.1578
   KEGG R02014; MetaNetX MNXR104070

51. ribonucleoside-triphosphate reductase (GTP), EC 1.17.4.2
   GTP + Reduced thioredoxin => dGTP + H2O + Oxidized thioredoxin  (cytosol)
   Genes: g.1182.peg.1578
   KEGG R02020; MetaNetX MNXR104073

52. Nucleoside triphosphate tripolyhydrolase, EC 3.1.5.1
   dGTP + H2O => Deoxyguanosine + triphosphate(5-)  (cytosol)
   Genes: g.1182.peg.2183
   MetaNetX MNXR69563

53. adenylate kinase (Inorganic triphosphate), EC 2.7.4.3
   AMP + triphosphate(5-) <=> ADP + Diphosphate  (cytosol)
   Genes: g.1182.peg.147
   MetaNetX MNXR480

54. ribonucleoside-triphosphate reductase (UTP), EC 1.17.4.2
   Reduced thioredoxin + UTP => dUTP + H2O + Oxidized thioredoxin  (cytosol)
   Genes: g.1182.peg.1578
   KEGG R02023; MetaNetX MNXR104079

55. Thymidine Kinase (ATP:Thymidine), EC 2.7.1.145, 2.7.1.21
   ATP + Thymidine => ADP + dTMP + H+  (cytosol)
   Genes: g.1182.peg.87
   KEGG R01567; MetaNetX MNXR104885

56. UMP Kinase, EC 2.7.4.14, 2.7.4.22, 2.7.4.4
   ATP + UMP <=> ADP + UDP  (cytosol)
   Genes: 388919.8.peg.1437
   KEGG R00158; MetaNetX MNXR105118

57. Uridine triphosphate:AMP phosphotransferase, EC 2.7.4.10
   AMP + UTP <=> ADP + UDP  (cytosol)
   Genes: 388919.9.122_17.peg
   MetaNetX MNXR73615